workspaceWorkingMsiModel25Aug (franciscozorrilla/Chalmers-iGEM2018): Fatty acid desaturation (even-chain)
Organism: an organism or community that the file does not name
12 reactions.

1. Stearoyl Coenzyme A 9-Desaturase (HMR_2281), EC 1.14.19.1
   m02039c + m02495c + m02555c + m02630c -> m00129c + 2 m02040c + m02554c

2. Stearoyl Coenzyme A 9-Desaturase (HMR_2282), EC 1.14.19.1
   m02039c + m02495c + m02555c + m02630c -> m00118c + 2 m02040c + m02554c

3. Stearoyl Coenzyme A 9-Desaturase (HMR_2284), EC 1.14.19.1
   m02039c + m02495c + m02555c + m02630c -> m01141c + 2 m02040c + m02554c

4. HMR_2286, EC 1.14.19.1
   m02039c + m02555c + m02630c + m02678c -> 2 m02040c + m02554c + m02677c

5. Stearoyl Coenzyme A 9-Desaturase (HMR_2287), EC 1.14.19.1
   m02039c + m02555c + m02630c + m02678c -> m01191c + 2 m02040c + m02554c

6. Stearoyl Coenzyme A 9-Desaturase (HMR_2292), EC 1.14.19.1
   m02039c + m02555c + m02630c + m02941c -> m00020c + 2 m02040c + m02554c

7. Stearoyl Coenzyme A 9-Desaturase (HMR_2293), EC 1.14.19.1
   m02039c + m02555c + m02630c + m02941c -> m01586c + 2 m02040c + m02554c

8. HMR_2294, EC 1.14.19.1
   m02039c + m02555c + m02630c + m02941c -> 2 m02040c + m02554c + m02647c

9. HMR 2359 (HMR_2359), EC 1.14.19.-
   m02039c + m02555c + m02630c + m02647c -> m00106c + 2 m02040c + m02554c

10. Stearoyl Coenzyme A 9-Desaturase (HMR_2295), EC 1.14.19.1
   m02039c + m02555c + m02630c + m02941c -> m00127c + 2 m02040c + m02554c

11. Stearoyl Coenzyme A 9-Desaturase (HMR_2296), EC 1.14.19.1
   m02039c + m02555c + m02630c + m02941c -> m00116c + 2 m02040c + m02554c

12. HMR 2365 (HMR_2365), EC 1.14.19.-
   m00123c + m02039c + m02555c + m02630c -> m00101c + 2 m02040c + m02554c